NT5013 (franciscozorrilla/melanie_screen_GEMs): Amino acids and related molecules
Organism: an organism or community that the file does not name
9 reactions and 4 genes.
The model file names no subsystems; reactions are grouped by the subsystem or pathway that their identifiers have in BiGG, VMH, KEGG or MetaCyc, so a group may be only a fragment of its pathway.

1. Imidazoleglycerol phosphate dehydratase, EC 4.2.1.19
   D-erythro-1-(Imidazol-4-yl)glycerol 3-phosphate + H+ -> H2O + 3-(Imidazol-4-yl)-2-oxopropyl phosphate  (cytosol)
   Genes: NZ_CABKNR010000016_1_122

2. Histidinol phosphate transaminase, EC 2.6.1.9
   L-Glutamate + 3-(Imidazol-4-yl)-2-oxopropyl phosphate -> 2-Oxoglutarate + H+ + L-Histidinol phosphate  (cytosol)
   Genes: NZ_CABKNR010000011_1_80

3. L methionine R oxide reductase  trdrd
   Reduced thioredoxin + L methionine R oxide -> H2O + L-Methionine + Oxidized thioredoxin  (cytosol)

4. L methionine S oxide reductase  trdrd, EC 1.8.4.13, 1.8.4.14
   Reduced thioredoxin + L Methionine S oxide -> H2O + L-Methionine + Oxidized thioredoxin  (cytosol)

5. Phosphoribosyl AMP cyclohydrolase, EC 3.5.4.19
   H+ + H2O + 1-(5-Phosphoribosyl)-AMP -> 1-(5-Phosphoribosyl)-5-[(5-phosphoribosylamino)methylideneamino]imidazole-4-carboxamide  (cytosol)

6. Sulfinoalanine decarboxylase, EC 4.1.1.15, 4.1.1.29
   L-Cysteate -> CO2 + Taurine  (cytosol)

7. O succinylhomoserine lyase  methanethiol, EC 4.2.99.9
   O-Succinyl-L-homoserine + Methanethiol -> H+ + L-Methionine + Succinate  (cytosol)

8. Tryptophanase  L cysteine, EC 4.4.1.1, 4.4.1.28, 4.4.1.8
   L-Cysteine + H2O -> H+ + Hydrogen sulfide + Ammonium + Pyruvate  (cytosol)
   Genes: NZ_CABKNR010000016_1_244

9. 2 keto 4 methylthiobutyrate transamination
   L-Aspartate + 2-keto-4-methylthiobutyrate -> L-Methionine + Oxaloacetate  (cytosol)
   Genes: NZ_CABKNR010000013_1_135

Genes: NZ_CABKNR010000011_1_80, NZ_CABKNR010000016_1_122, NZ_CABKNR010000016_1_244, NZ_CABKNR010000013_1_135